Reactions with no subsystem in Saccharomyces cerevisiae S288C (part 80 of 128)
Subsystem of modelSCE_Glucoseoxidase (edkerk/pcSecYeastSpecies), a genome-scale metabolic model of Saccharomyces cerevisiae S288C. It holds 21269 reactions and 874 genes.

- YML022W_peptide → YML022W_folding in the cytoplasm. YML022W folding into c, no gene assigned.
- YML022W_folding → YML022W_misfolding in the cytoplasm. YML022W Misfolding, no gene assigned.
- YML022W_misfolding → YML022W_subunit in the cytoplasm. YML022W Misfolding, no gene assigned.
- 243 H2O + 243 ATP + YML022W_subunit → 243 H+ + 243 phosphate + 17 L-glutamate + 3 L-methionine + 20 L-alanine + 6 L-glutamine + 243 ADP + 7 L-aspartate + 15 L-glycine + 4 L-arginine + 8 L-asparagine + 8 L-serine + L-cysteine + 2 L-histidine + 12 L-isoleucine + 10 L-proline + 4 L-threonine + 6 L-tyrosine + 26 L-leucine + 14 L-lysine + 15 L-phenylalanine + 10 L-valine in the cytoplasm. r_YML022W_subunit_degradation, no gene assigned.
- YML035C_peptide → YML035C_folding in the cytoplasm. YML035C folding into c, no gene assigned.
- YML035C_folding → YML035C_misfolding in the cytoplasm. YML035C Misfolding, no gene assigned.
- YML035C_misfolding → YML035C_subunit in the cytoplasm. YML035C Misfolding, no gene assigned.
- 1053 H2O + 1053 ATP + YML035C_subunit → 1053 H+ + 1053 phosphate + 44 L-glutamate + 10 L-methionine + 43 L-alanine + 39 L-glutamine + 1053 ADP + 66 L-aspartate + 32 L-glycine + 42 L-arginine + 48 L-asparagine + 68 L-serine + 8 L-cysteine + 31 L-histidine + 39 L-isoleucine + 42 L-proline + 34 L-threonine + 10 L-tryptophan + 42 L-tyrosine + 78 L-leucine + 54 L-lysine + 31 L-phenylalanine + 50 L-valine in the cytoplasm. r_YML035C_subunit_degradation, no gene assigned.
- YML056C_peptide → YML056C_folding in the cytoplasm. YML056C folding into c, no gene assigned.
- YML056C_folding → YML056C_misfolding in the cytoplasm. YML056C Misfolding, no gene assigned.
- YML056C_misfolding → YML056C_subunit in the cytoplasm. YML056C Misfolding, no gene assigned.
- 681 H2O + 681 ATP + YML056C_subunit → 681 H+ + 681 phosphate + 27 L-glutamate + 21 L-methionine + 36 L-alanine + 21 L-glutamine + 681 ADP + 24 L-aspartate + 53 L-glycine + 15 L-arginine + 26 L-asparagine + 42 L-serine + 9 L-cysteine + 7 L-histidine + 29 L-isoleucine + 17 L-proline + 35 L-threonine + L-tryptophan + 14 L-tyrosine + 49 L-leucine + 40 L-lysine + 19 L-phenylalanine + 40 L-valine in the cytoplasm. r_YML056C_subunit_degradation, no gene assigned.
- YML059C_peptide → YML059C_translocate_1 in the cytoplasm. YML059C_Post_translation_PSTA_sec_RAC_complex, no gene assigned.
- H2O + ATP + YML059C_translocate_1 → H+ + phosphate + ADP + YML059C_translocate_2 in the cytoplasm. YML059C_Post_translation_PSTA_sec_Ssa1_Ydj1_Snl1_complex, no gene assigned.
- YML059C_translocate_2 → YML059C_translocate_3 in the cytoplasm. YML059C_Post_translation_PSTA_sec_SEC61SEC63C_complex, no gene assigned.
- YML070W_peptide → YML070W_folding in the cytoplasm. YML070W folding into c, no gene assigned.
- YML070W_folding → YML070W_misfolding in the cytoplasm. YML070W Misfolding, no gene assigned.
- YML070W_misfolding → YML070W_subunit in the cytoplasm. YML070W Misfolding, no gene assigned.
- 759 H2O + 759 ATP + YML070W_subunit → 759 H+ + 759 phosphate + 38 L-glutamate + 11 L-methionine + 50 L-alanine + 11 L-glutamine + 759 ADP + 37 L-aspartate + 56 L-glycine + 12 L-arginine + 27 L-asparagine + 51 L-serine + 5 L-cysteine + 9 L-histidine + 35 L-isoleucine + 19 L-proline + 35 L-threonine + 2 L-tryptophan + 11 L-tyrosine + 54 L-leucine + 48 L-lysine + 27 L-phenylalanine + 47 L-valine in the cytoplasm. r_YML070W_subunit_degradation, no gene assigned.
- YML075C_peptide → YML075C_translocate_1 in the cytoplasm. YML075C signal peptide recognition, no gene assigned.
- YML075C_translocate_1 → YML075C_translocate_2 in the cytoplasm. YML075C signal peptide recognition, no gene assigned.
- 2 H2O + 2 GTP + YML075C_translocate_2 → H+ + 2 phosphate + 2 GDP + YML075C_translocate_3 in the cytoplasm. Biding of YML075C-SRPC-SRC to the translocator SEC61C SRCPC and SRC dissociation, no gene assigned.
- 2 H2O + 2 GTP + YML075C_translocate_2 → H+ + 2 phosphate + 2 GDP + YML075C_translocate_3 in the cytoplasm. Biding of YML075C-SRPC-SRC to the translocator SEC61C alternative SRCPC and SRC dissociation, no gene assigned.
- 6 Glucose(3)Mannose(9)GlucoseNAc(2)-PP-dolichol + YML075C → 6 dolichyl phosphate + YML075C_G3M9 in the endoplasmic reticulum. YML075C_ERNG_NG_OSTC_complex ER N-glycosylation, no gene assigned.
- 6 H2O + YML075C_G3M9 → 6 D-glucose + YML075C_G2M9 in the endoplasmic reticulum. YML075C_ERNG_FLI_NG_Cwh41p_complex ER Glycan trimming I, no gene assigned.
- 6 H2O + YML075C_G2M9 → 6 D-glucose + YML075C_G1M9 in the endoplasmic reticulum. YML075C_ERNG_FLII_NG_Rot2p_complex ER Glycan trimming II, no gene assigned.
- 6 H2O + YML075C_G1M9 → 6 D-glucose + YML075C_M9 in the endoplasmic reticulum. YML075C_ERNG_FLIII_NG_Rot2p_complex ER Glycan trimming III, no gene assigned.
- 6 H2O + YML075C_M9 → 6 D-mannose + YML075C_M8 in the endoplasmic reticulum. YML075C_ERNG_FLIV_NG_Mns1p_complex ER demanosylation I, no gene assigned.
- H2O + GTP + YML075C_M8 → H+ + phosphate + GDP + YML075C_M8_COP_coated in the endoplasmic reticulum. YML075C_M8_COPII_TransM_ERGL1B_sec_Sec12p_Sar1p_Sec23p_Sec24p_Bet1p_Bos1p_complex Pre budding complex forming for soluble proteins, no gene assigned.
- 26 H2O + 26 ATP + YML075C_M9 → 26 H+ + 26 phosphate + 26 ADP + YML075C_M9_misf in the endoplasmic reticulum. YML075C M9 ERAD misfold sec Kar2p complex, no gene assigned.
- YML075C_M9_misf → YML075C_M9_misf_G1 in the endoplasmic reticulum. YML075C M9 ERAD2B, no gene assigned.
- 6 H2O + YML075C_M9_misf_G1 → 6 D-mannose + YML075C_M9_misf_G2 in the endoplasmic reticulum. YML075C_M9_ER demanosylation_s_ERAD3A_sec_Mns1p_complex, no gene assigned.
- 6 H2O + YML075C_M9_misf_G2 → 6 D-mannose + YML075C_M9_misf_G3 in the endoplasmic reticulum. YML075C_M9_ERNG_FL_NG_Htm1p_Pdi1P complex ER demanosylation, no gene assigned.
- YML075C_M9_misf_G3 → YML075C_M9_misf_G4 in the endoplasmic reticulum. YML075C M9 GPImisfoldII, no gene assigned.
- YML075C_M9_misf_G4 → YML075C_M9_misf_G5 in the endoplasmic reticulum. YML075C M9 sec Cue1p Ubc6p Ubc7p Hrd1p Hrd3p Der1p complex, no gene assigned.
- YML075C_M9_misf_G4 → YML075C_M9_misf_G5 in the endoplasmic reticulum. YML075C M9 ERADM2 sec Cue1p Ubc6p Ubc7p Doa10p complex, no gene assigned.
- YML075C_M9_misf → YML075C_M9_misf2 in the endoplasmic reticulum. YML075C M9 cycle accumulation, no gene assigned.
- 260 H2O + 260 ATP + YML075C_M9_misf2 → 260 H+ + 260 phosphate + 260 ADP + YML075C_M9_misfolding_acc in the endoplasmic reticulum. YML075C M9 cycle accumulation sec acc kar2p complex, no gene assigned.
- YML100W_peptide → YML100W_folding in the cytoplasm. YML100W folding into c, no gene assigned.
- YML100W_folding → YML100W_misfolding in the cytoplasm. YML100W Misfolding, no gene assigned.
- YML100W_misfolding → YML100W_subunit in the cytoplasm. YML100W Misfolding, no gene assigned.
- 1427 H2O + 1427 ATP + YML100W_subunit → 1427 H+ + 1427 phosphate + 55 L-glutamate + 22 L-methionine + 69 L-alanine + 61 L-glutamine + 1427 ADP + 68 L-aspartate + 44 L-glycine + 46 L-arginine + 70 L-asparagine + 121 L-serine + 7 L-cysteine + 27 L-histidine + 79 L-isoleucine + 58 L-proline + 58 L-threonine + 13 L-tryptophan + 31 L-tyrosine + 94 L-leucine + 65 L-lysine + 43 L-phenylalanine + 68 L-valine in the cytoplasm. r_YML100W_subunit_degradation, no gene assigned.
- YML123C_peptide → YML123C_translocate_1 in the cytoplasm. YML123C_Post_translation_PSTA_sec_RAC_complex, no gene assigned.
- H2O + ATP + YML123C_translocate_1 → H+ + phosphate + ADP + YML123C_translocate_2 in the cytoplasm. YML123C_Post_translation_PSTA_sec_Ssa1_Ydj1_Snl1_complex, no gene assigned.
- YML123C_translocate_2 → YML123C_translocate_3 in the cytoplasm. YML123C_Post_translation_PSTA_sec_SEC61SEC63C_complex, no gene assigned.
- YML125C_peptide → YML125C_translocate_1 in the cytoplasm. YML125C signal peptide recognition, no gene assigned.
- YML125C_translocate_1 → YML125C_translocate_2 in the cytoplasm. YML125C signal peptide recognition, no gene assigned.
- 2 H2O + 2 GTP + YML125C_translocate_2 → H+ + 2 phosphate + 2 GDP + YML125C_translocate_3 in the cytoplasm. Biding of YML125C-SRPC-SRC to the translocator SEC61C SRCPC and SRC dissociation, no gene assigned.
- 2 H2O + 2 GTP + YML125C_translocate_2 → H+ + 2 phosphate + 2 GDP + YML125C_translocate_3 in the cytoplasm. Biding of YML125C-SRPC-SRC to the translocator SEC61C alternative SRCPC and SRC dissociation, no gene assigned.
- YML130C_peptide → YML130C_translocate_1 in the cytoplasm. YML130C signal peptide recognition, no gene assigned.
- YML130C_translocate_1 → YML130C_translocate_2 in the cytoplasm. YML130C signal peptide recognition, no gene assigned.
- 2 H2O + 2 GTP + YML130C_translocate_2 → H+ + 2 phosphate + 2 GDP + YML130C_translocate_3 in the cytoplasm. Biding of YML130C-SRPC-SRC to the translocator SEC61C SRCPC and SRC dissociation, no gene assigned.
- 2 H2O + 2 GTP + YML130C_translocate_2 → H+ + 2 phosphate + 2 GDP + YML130C_translocate_3 in the cytoplasm. Biding of YML130C-SRPC-SRC to the translocator SEC61C alternative SRCPC and SRC dissociation, no gene assigned.
- YMR006C_peptide → YMR006C_translocate_1 in the cytoplasm. YMR006C signal peptide recognition, no gene assigned.
- YMR006C_translocate_1 → YMR006C_translocate_2 in the cytoplasm. YMR006C signal peptide recognition, no gene assigned.
- 2 H2O + 2 GTP + YMR006C_translocate_2 → H+ + 2 phosphate + 2 GDP + YMR006C_translocate_3 in the cytoplasm. Biding of YMR006C-SRPC-SRC to the translocator SEC61C SRCPC and SRC dissociation, no gene assigned.
- 2 H2O + 2 GTP + YMR006C_translocate_2 → H+ + 2 phosphate + 2 GDP + YMR006C_translocate_3 in the cytoplasm. Biding of YMR006C-SRPC-SRC to the translocator SEC61C alternative SRCPC and SRC dissociation, no gene assigned.
- YMR008C_peptide → YMR008C_translocate_1 in the cytoplasm. YMR008C signal peptide recognition, no gene assigned.
- YMR008C_translocate_1 → YMR008C_translocate_2 in the cytoplasm. YMR008C signal peptide recognition, no gene assigned.
- 2 H2O + 2 GTP + YMR008C_translocate_2 → H+ + 2 phosphate + 2 GDP + YMR008C_translocate_3 in the cytoplasm. Biding of YMR008C-SRPC-SRC to the translocator SEC61C SRCPC and SRC dissociation, no gene assigned.
- 2 H2O + 2 GTP + YMR008C_translocate_2 → H+ + 2 phosphate + 2 GDP + YMR008C_translocate_3 in the cytoplasm. Biding of YMR008C-SRPC-SRC to the translocator SEC61C alternative SRCPC and SRC dissociation, no gene assigned.
- YMR009W_peptide → YMR009W_folding in the cytoplasm. YMR009W folding into c, no gene assigned.
- YMR009W_folding → YMR009W_misfolding in the cytoplasm. YMR009W Misfolding, no gene assigned.
- YMR009W_misfolding → YMR009W_subunit in the cytoplasm. YMR009W Misfolding, no gene assigned.
- 232 H2O + 232 ATP + YMR009W_subunit → 232 H+ + 232 phosphate + 19 L-glutamate + 2 L-methionine + 12 L-alanine + 5 L-glutamine + 232 ADP + 12 L-aspartate + 7 L-glycine + 11 L-arginine + 12 L-asparagine + 10 L-serine + 4 L-cysteine + 6 L-histidine + 12 L-isoleucine + 6 L-proline + 6 L-threonine + 2 L-tryptophan + 11 L-tyrosine + 16 L-leucine + 11 L-lysine + 6 L-phenylalanine + 10 L-valine in the cytoplasm. r_YMR009W_subunit_degradation, no gene assigned.
- YMR011W_peptide → YMR011W_translocate_1 in the cytoplasm. YMR011W_Post_translation_PSTA_sec_RAC_complex, no gene assigned.
- H2O + ATP + YMR011W_translocate_1 → H+ + phosphate + ADP + YMR011W_translocate_2 in the cytoplasm. YMR011W_Post_translation_PSTA_sec_Ssa1_Ydj1_Snl1_complex, no gene assigned.
- YMR011W_translocate_2 → YMR011W_translocate_3 in the cytoplasm. YMR011W_Post_translation_PSTA_sec_SEC61SEC63C_complex, no gene assigned.
- Glucose(3)Mannose(9)GlucoseNAc(2)-PP-dolichol + YMR011W → dolichyl phosphate + YMR011W_G3M9 in the endoplasmic reticulum. YMR011W_ERNG_NG_OSTC_complex ER N-glycosylation, no gene assigned.
- H2O + YMR011W_G3M9 → D-glucose + YMR011W_G2M9 in the endoplasmic reticulum. YMR011W_ERNG_FLI_NG_Cwh41p_complex ER Glycan trimming I, no gene assigned.
- H2O + YMR011W_G2M9 → D-glucose + YMR011W_G1M9 in the endoplasmic reticulum. YMR011W_ERNG_FLII_NG_Rot2p_complex ER Glycan trimming II, no gene assigned.
- H2O + YMR011W_G1M9 → D-glucose + YMR011W_M9 in the endoplasmic reticulum. YMR011W_ERNG_FLIII_NG_Rot2p_complex ER Glycan trimming III, no gene assigned.
- H2O + YMR011W_M9 → D-mannose + YMR011W_M8 in the endoplasmic reticulum. YMR011W_ERNG_FLIV_NG_Mns1p_complex ER demanosylation I, no gene assigned.
- H2O + GTP + YMR011W_M8 → H+ + phosphate + GDP + YMR011W_M8_COP_coated in the endoplasmic reticulum. YMR011W_M8_COPII_TransM_ERGL1B_sec_Sec12p_Sar1p_Sec23p_Sec24p_Bet1p_Bos1p_complex Pre budding complex forming for soluble proteins, no gene assigned.
- 14 H2O + 14 ATP + YMR011W_M9 → 14 H+ + 14 phosphate + 14 ADP + YMR011W_M9_misf in the endoplasmic reticulum. YMR011W M9 ERAD misfold sec Kar2p complex, no gene assigned.
- YMR011W_M9_misf → YMR011W_M9_misf_G1 in the endoplasmic reticulum. YMR011W M9 ERAD2B, no gene assigned.
- H2O + YMR011W_M9_misf_G1 → D-mannose + YMR011W_M9_misf_G2 in the endoplasmic reticulum. YMR011W_M9_ER demanosylation_s_ERAD3A_sec_Mns1p_complex, no gene assigned.
- H2O + YMR011W_M9_misf_G2 → D-mannose + YMR011W_M9_misf_G3 in the endoplasmic reticulum. YMR011W_M9_ERNG_FL_NG_Htm1p_Pdi1P complex ER demanosylation, no gene assigned.
- YMR011W_M9_misf_G3 → YMR011W_M9_misf_G4 in the endoplasmic reticulum. YMR011W M9 GPImisfoldII, no gene assigned.
- YMR011W_M9_misf_G4 → YMR011W_M9_misf_G5 in the endoplasmic reticulum. YMR011W_M9_Survaliancecplx formation of misfoled protein_Yos9p_Hrd3p_Hrd1p_Usa1p_Der1p, no gene assigned.
- YMR011W_M9_misf → YMR011W_M9_misf2 in the endoplasmic reticulum. YMR011W M9 cycle accumulation, no gene assigned.
- 140 H2O + 140 ATP + YMR011W_M9_misf2 → 140 H+ + 140 phosphate + 140 ADP + YMR011W_M9_misfolding_acc in the endoplasmic reticulum. YMR011W M9 cycle accumulation sec acc kar2p complex, no gene assigned.
- YMR013C_peptide → YMR013C_translocate_1 in the cytoplasm. YMR013C_Post_translation_PSTA_sec_RAC_complex, no gene assigned.
- H2O + ATP + YMR013C_translocate_1 → H+ + phosphate + ADP + YMR013C_translocate_2 in the cytoplasm. YMR013C_Post_translation_PSTA_sec_Ssa1_Ydj1_Snl1_complex, no gene assigned.
- YMR013C_translocate_2 → YMR013C_translocate_3 in the cytoplasm. YMR013C_Post_translation_PSTA_sec_SEC61SEC63C_complex, no gene assigned.
- YMR015C_peptide → YMR015C_translocate_1 in the cytoplasm. YMR015C_Post_translation_PSTA_sec_RAC_complex, no gene assigned.
- H2O + ATP + YMR015C_translocate_1 → H+ + phosphate + ADP + YMR015C_translocate_2 in the cytoplasm. YMR015C_Post_translation_PSTA_sec_Ssa1_Ydj1_Snl1_complex, no gene assigned.
- YMR015C_translocate_2 → YMR015C_translocate_3 in the cytoplasm. YMR015C_Post_translation_PSTA_sec_SEC61SEC63C_complex, no gene assigned.
- YMR020W_peptide → YMR020W_folding in the cytoplasm. YMR020W folding into c, no gene assigned.
- YMR020W_folding → YMR020W_misfolding in the cytoplasm. YMR020W Misfolding, no gene assigned.
- YMR020W_misfolding → YMR020W_subunit in the cytoplasm. YMR020W Misfolding, no gene assigned.
- 660 H2O + 660 ATP + YMR020W_subunit → 660 H+ + 660 phosphate + 34 L-glutamate + 13 L-methionine + 30 L-alanine + 24 L-glutamine + 660 ADP + 35 L-aspartate + 29 L-glycine + 30 L-arginine + 29 L-asparagine + 36 L-serine + 11 L-cysteine + 12 L-histidine + 31 L-isoleucine + 18 L-proline + 22 L-threonine + 8 L-tryptophan + 13 L-tyrosine + 48 L-leucine + 25 L-lysine + 26 L-phenylalanine + 35 L-valine in the cytoplasm. r_YMR020W_subunit_degradation, no gene assigned.
- YMR041C_peptide → YMR041C_folding in the cytoplasm. YMR041C folding into c, no gene assigned.
- YMR041C_folding → YMR041C_misfolding in the cytoplasm. YMR041C Misfolding, no gene assigned.
- YMR041C_misfolding → YMR041C_subunit in the cytoplasm. YMR041C Misfolding, no gene assigned.
- 435 H2O + 435 ATP + YMR041C_subunit → 435 H+ + 435 phosphate + 29 L-glutamate + 6 L-methionine + 18 L-alanine + 10 L-glutamine + 435 ADP + 16 L-aspartate + 17 L-glycine + 17 L-arginine + 22 L-asparagine + 29 L-serine + 8 L-cysteine + 8 L-histidine + 21 L-isoleucine + 13 L-proline + 11 L-threonine + 3 L-tryptophan + 16 L-tyrosine + 38 L-leucine + 18 L-lysine + 15 L-phenylalanine + 21 L-valine in the cytoplasm. r_YMR041C_subunit_degradation, no gene assigned.
- YMR054W_peptide → YMR054W_translocate_1 in the cytoplasm. YMR054W_Post_translation_PSTA_sec_RAC_complex, no gene assigned.
- H2O + ATP + YMR054W_translocate_1 → H+ + phosphate + ADP + YMR054W_translocate_2 in the cytoplasm. YMR054W_Post_translation_PSTA_sec_Ssa1_Ydj1_Snl1_complex, no gene assigned.
- YMR054W_translocate_2 → YMR054W_translocate_3 in the cytoplasm. YMR054W_Post_translation_PSTA_sec_SEC61SEC63C_complex, no gene assigned.
- YMR058W_peptide → YMR058W_translocate_1 in the cytoplasm. YMR058W signal peptide recognition, no gene assigned.
- YMR058W_translocate_1 → YMR058W_translocate_2 in the cytoplasm. YMR058W signal peptide recognition, no gene assigned.
- 2 H2O + 2 GTP + YMR058W_translocate_2 → H+ + 2 phosphate + 2 GDP + YMR058W_translocate_3 in the cytoplasm. Biding of YMR058W-SRPC-SRC to the translocator SEC61C SRCPC and SRC dissociation, no gene assigned.
- 2 H2O + 2 GTP + YMR058W_translocate_2 → H+ + 2 phosphate + 2 GDP + YMR058W_translocate_3 in the cytoplasm. Biding of YMR058W-SRPC-SRC to the translocator SEC61C alternative SRCPC and SRC dissociation, no gene assigned.
- 13 Glucose(3)Mannose(9)GlucoseNAc(2)-PP-dolichol + YMR058W → 13 dolichyl phosphate + YMR058W_G3M9 in the endoplasmic reticulum. YMR058W_ERNG_NG_OSTC_complex ER N-glycosylation, no gene assigned.
- 13 H2O + YMR058W_G3M9 → 13 D-glucose + YMR058W_G2M9 in the endoplasmic reticulum. YMR058W_ERNG_FLI_NG_Cwh41p_complex ER Glycan trimming I, no gene assigned.
- 13 H2O + YMR058W_G2M9 → 13 D-glucose + YMR058W_G1M9 in the endoplasmic reticulum. YMR058W_ERNG_FLII_NG_Rot2p_complex ER Glycan trimming II, no gene assigned.
- 13 H2O + YMR058W_G1M9 → 13 D-glucose + YMR058W_M9 in the endoplasmic reticulum. YMR058W_ERNG_FLIII_NG_Rot2p_complex ER Glycan trimming III, no gene assigned.
- 13 H2O + YMR058W_M9 → 13 D-mannose + YMR058W_M8 in the endoplasmic reticulum. YMR058W_ERNG_FLIV_NG_Mns1p_complex ER demanosylation I, no gene assigned.
- H2O + GTP + YMR058W_M8 → H+ + phosphate + GDP + YMR058W_M8_COP_coated in the endoplasmic reticulum. YMR058W_M8_COPII_TransM_ERGL1B_sec_Sec12p_Sar1p_Sec23p_Sec24p_Bet1p_Bos1p_complex Pre budding complex forming for soluble proteins, no gene assigned.
- 16 H2O + 16 ATP + YMR058W_M9 → 16 H+ + 16 phosphate + 16 ADP + YMR058W_M9_misf in the endoplasmic reticulum. YMR058W M9 ERAD misfold sec Kar2p complex, no gene assigned.
- YMR058W_M9_misf → YMR058W_M9_misf_G1 in the endoplasmic reticulum. YMR058W M9 ERAD2B, no gene assigned.
- 13 H2O + YMR058W_M9_misf_G1 → 13 D-mannose + YMR058W_M9_misf_G2 in the endoplasmic reticulum. YMR058W_M9_ER demanosylation_s_ERAD3A_sec_Mns1p_complex, no gene assigned.
- 13 H2O + YMR058W_M9_misf_G2 → 13 D-mannose + YMR058W_M9_misf_G3 in the endoplasmic reticulum. YMR058W_M9_ERNG_FL_NG_Htm1p_Pdi1P complex ER demanosylation, no gene assigned.
- YMR058W_M9_misf_G3 → YMR058W_M9_misf_G4 in the endoplasmic reticulum. YMR058W M9 GPImisfoldII, no gene assigned.
- YMR058W_M9_misf_G4 → YMR058W_M9_misf_G5 in the endoplasmic reticulum. YMR058W_M9_Survaliancecplx formation of misfoled protein_Yos9p_Hrd3p_Hrd1p_Usa1p_Der1p, no gene assigned.
- YMR058W_M9_misf → YMR058W_M9_misf2 in the endoplasmic reticulum. YMR058W M9 cycle accumulation, no gene assigned.
- 160 H2O + 160 ATP + YMR058W_M9_misf2 → 160 H+ + 160 phosphate + 160 ADP + YMR058W_M9_misfolding_acc in the endoplasmic reticulum. YMR058W M9 cycle accumulation sec acc kar2p complex, no gene assigned.
- YMR084W_peptide → YMR084W_folding in the cytoplasm. YMR084W folding into c, no gene assigned.
- YMR084W_folding → YMR084W_misfolding in the cytoplasm. YMR084W Misfolding, no gene assigned.
- YMR084W_misfolding → YMR084W_subunit in the cytoplasm. YMR084W Misfolding, no gene assigned.
- 340 H2O + 340 ATP + YMR084W_subunit → 340 H+ + 340 phosphate + 19 L-glutamate + 4 L-methionine + 12 L-alanine + 5 L-glutamine + 340 ADP + 14 L-aspartate + 19 L-glycine + 7 L-arginine + 18 L-asparagine + 18 L-serine + 7 L-cysteine + 10 L-histidine + 17 L-isoleucine + 9 L-proline + 16 L-threonine + 13 L-tyrosine + 29 L-leucine + 19 L-lysine + 10 L-phenylalanine + 17 L-valine in the cytoplasm. r_YMR084W_subunit_degradation, no gene assigned.
- YMR087W_peptide → YMR087W_translocate_1 in the cytoplasm. YMR087W_Post_translation_PSTA_sec_RAC_complex, no gene assigned.
- H2O + ATP + YMR087W_translocate_1 → H+ + phosphate + ADP + YMR087W_translocate_2 in the cytoplasm. YMR087W_Post_translation_PSTA_sec_Ssa1_Ydj1_Snl1_complex, no gene assigned.
- YMR087W_translocate_2 → YMR087W_translocate_3 in the cytoplasm. YMR087W_Post_translation_PSTA_sec_SEC61SEC63C_complex, no gene assigned.
- YMR088C_peptide → YMR088C_translocate_1 in the cytoplasm. YMR088C_Post_translation_PSTA_sec_RAC_complex, no gene assigned.
- H2O + ATP + YMR088C_translocate_1 → H+ + phosphate + ADP + YMR088C_translocate_2 in the cytoplasm. YMR088C_Post_translation_PSTA_sec_Ssa1_Ydj1_Snl1_complex, no gene assigned.
- YMR088C_translocate_2 → YMR088C_translocate_3 in the cytoplasm. YMR088C_Post_translation_PSTA_sec_SEC61SEC63C_complex, no gene assigned.
- 3 Glucose(3)Mannose(9)GlucoseNAc(2)-PP-dolichol + YMR088C → 3 dolichyl phosphate + YMR088C_G3M9 in the endoplasmic reticulum. YMR088C_ERNG_NG_OSTC_complex ER N-glycosylation, no gene assigned.
- 3 H2O + YMR088C_G3M9 → 3 D-glucose + YMR088C_G2M9 in the endoplasmic reticulum. YMR088C_ERNG_FLI_NG_Cwh41p_complex ER Glycan trimming I, no gene assigned.
- 3 H2O + YMR088C_G2M9 → 3 D-glucose + YMR088C_G1M9 in the endoplasmic reticulum. YMR088C_ERNG_FLII_NG_Rot2p_complex ER Glycan trimming II, no gene assigned.
- 3 H2O + YMR088C_G1M9 → 3 D-glucose + YMR088C_M9 in the endoplasmic reticulum. YMR088C_ERNG_FLIII_NG_Rot2p_complex ER Glycan trimming III, no gene assigned.
- 3 H2O + YMR088C_M9 → 3 D-mannose + YMR088C_M8 in the endoplasmic reticulum. YMR088C_ERNG_FLIV_NG_Mns1p_complex ER demanosylation I, no gene assigned.
- H2O + GTP + YMR088C_M8 → H+ + phosphate + GDP + YMR088C_M8_COP_coated in the endoplasmic reticulum. YMR088C_M8_COPII_TransM_ERGL1B_sec_Sec12p_Sar1p_Sec23p_Sec24p_Bet1p_Bos1p_complex Pre budding complex forming for soluble proteins, no gene assigned.
- 14 H2O + 14 ATP + YMR088C_M9 → 14 H+ + 14 phosphate + 14 ADP + YMR088C_M9_misf in the endoplasmic reticulum. YMR088C M9 ERAD misfold sec Kar2p complex, no gene assigned.
- YMR088C_M9_misf → YMR088C_M9_misf_G1 in the endoplasmic reticulum. YMR088C M9 ERAD2B, no gene assigned.
- 3 H2O + YMR088C_M9_misf_G1 → 3 D-mannose + YMR088C_M9_misf_G2 in the endoplasmic reticulum. YMR088C_M9_ER demanosylation_s_ERAD3A_sec_Mns1p_complex, no gene assigned.
- 3 H2O + YMR088C_M9_misf_G2 → 3 D-mannose + YMR088C_M9_misf_G3 in the endoplasmic reticulum. YMR088C_M9_ERNG_FL_NG_Htm1p_Pdi1P complex ER demanosylation, no gene assigned.
- YMR088C_M9_misf_G3 → YMR088C_M9_misf_G4 in the endoplasmic reticulum. YMR088C M9 GPImisfoldII, no gene assigned.
- YMR088C_M9_misf_G4 → YMR088C_M9_misf_G5 in the endoplasmic reticulum. YMR088C_M9_Survaliancecplx formation of misfoled protein_Yos9p_Hrd3p_Hrd1p_Usa1p_Der1p, no gene assigned.
- YMR088C_M9_misf → YMR088C_M9_misf2 in the endoplasmic reticulum. YMR088C M9 cycle accumulation, no gene assigned.
- 140 H2O + 140 ATP + YMR088C_M9_misf2 → 140 H+ + 140 phosphate + 140 ADP + YMR088C_M9_misfolding_acc in the endoplasmic reticulum. YMR088C M9 cycle accumulation sec acc kar2p complex, no gene assigned.
- YMR105C_peptide → YMR105C_folding in the cytoplasm. YMR105C folding into c, no gene assigned.
- YMR105C_folding → YMR105C_misfolding in the cytoplasm. YMR105C Misfolding, no gene assigned.
- YMR105C_misfolding → YMR105C_subunit in the cytoplasm. YMR105C Misfolding, no gene assigned.
- 739 H2O + 739 ATP + YMR105C_subunit → 739 H+ + 739 phosphate + 35 L-glutamate + 9 L-methionine + 39 L-alanine + 13 L-glutamine + 739 ADP + 36 L-aspartate + 52 L-glycine + 17 L-arginine + 28 L-asparagine + 38 L-serine + 6 L-cysteine + 11 L-histidine + 44 L-isoleucine + 27 L-proline + 33 L-threonine + 7 L-tryptophan + 27 L-tyrosine + 38 L-leucine + 49 L-lysine + 29 L-phenylalanine + 32 L-valine in the cytoplasm. r_YMR105C_subunit_degradation, no gene assigned.
- YMR113W_peptide → YMR113W_folding in the cytoplasm. YMR113W folding into c, no gene assigned.
- YMR113W_folding → YMR113W_misfolding in the cytoplasm. YMR113W Misfolding, no gene assigned.
- YMR113W_misfolding → YMR113W_subunit in the cytoplasm. YMR113W Misfolding, no gene assigned.
- 555 H2O + 555 ATP + YMR113W_subunit → 555 H+ + 555 phosphate + 27 L-glutamate + 10 L-methionine + 19 L-alanine + 17 L-glutamine + 555 ADP + 19 L-aspartate + 29 L-glycine + 19 L-arginine + 28 L-asparagine + 25 L-serine + 11 L-cysteine + 13 L-histidine + 31 L-isoleucine + 17 L-proline + 27 L-threonine + 4 L-tryptophan + 13 L-tyrosine + 53 L-leucine + 23 L-lysine + 12 L-phenylalanine + 31 L-valine in the cytoplasm. r_YMR113W_subunit_degradation, no gene assigned.
- YMR120C_peptide → YMR120C_folding in the cytoplasm. YMR120C folding into c, no gene assigned.
- YMR120C_folding → YMR120C_misfolding in the cytoplasm. YMR120C Misfolding, no gene assigned.
- YMR120C_misfolding → YMR120C_subunit in the cytoplasm. YMR120C Misfolding, no gene assigned.
- 769 H2O + 769 ATP + YMR120C_subunit → 769 H+ + 769 phosphate + 38 L-glutamate + 7 L-methionine + 61 L-alanine + 22 L-glutamine + 769 ADP + 35 L-aspartate + 35 L-glycine + 28 L-arginine + 24 L-asparagine + 45 L-serine + 6 L-cysteine + 12 L-histidine + 41 L-isoleucine + 31 L-proline + 24 L-threonine + 6 L-tryptophan + 22 L-tyrosine + 49 L-leucine + 39 L-lysine + 21 L-phenylalanine + 47 L-valine in the cytoplasm. r_YMR120C_subunit_degradation, no gene assigned.
- YMR162C_peptide → YMR162C_translocate_1 in the cytoplasm. YMR162C_Post_translation_PSTA_sec_RAC_complex, no gene assigned.
- H2O + ATP + YMR162C_translocate_1 → H+ + phosphate + ADP + YMR162C_translocate_2 in the cytoplasm. YMR162C_Post_translation_PSTA_sec_Ssa1_Ydj1_Snl1_complex, no gene assigned.
- YMR162C_translocate_2 → YMR162C_translocate_3 in the cytoplasm. YMR162C_Post_translation_PSTA_sec_SEC61SEC63C_complex, no gene assigned.
- YMR165C_peptide → YMR165C_folding in the cytoplasm. YMR165C folding into c, no gene assigned.
- YMR165C_folding → YMR165C_misfolding in the cytoplasm. YMR165C Misfolding, no gene assigned.
- YMR165C_misfolding → YMR165C_subunit in the cytoplasm. YMR165C Misfolding, no gene assigned.
- 1120 H2O + 1120 ATP + YMR165C_subunit → 1120 H+ + 1120 phosphate + 63 L-glutamate + 17 L-methionine + 34 L-alanine + 22 L-glutamine + 1120 ADP + 77 L-aspartate + 53 L-glycine + 38 L-arginine + 55 L-asparagine + 111 L-serine + 3 L-cysteine + 14 L-histidine + 45 L-isoleucine + 41 L-proline + 60 L-threonine + 5 L-tryptophan + 16 L-tyrosine + 69 L-leucine + 60 L-lysine + 30 L-phenylalanine + 50 L-valine in the cytoplasm. r_YMR165C_subunit_degradation, no gene assigned.
- YMR169C_peptide → YMR169C_folding in the cytoplasm. YMR169C folding into c, no gene assigned.
- YMR169C_folding → YMR169C_misfolding in the cytoplasm. YMR169C Misfolding, no gene assigned.
- YMR169C_misfolding → YMR169C_subunit in the cytoplasm. YMR169C Misfolding, no gene assigned.
- 657 H2O + 657 ATP + YMR169C_subunit → 657 H+ + 657 phosphate + 30 L-glutamate + 9 L-methionine + 43 L-alanine + 17 L-glutamine + 657 ADP + 32 L-aspartate + 39 L-glycine + 10 L-arginine + 22 L-asparagine + 33 L-serine + 6 L-cysteine + 4 L-histidine + 35 L-isoleucine + 24 L-proline + 33 L-threonine + 5 L-tryptophan + 16 L-tyrosine + 37 L-leucine + 46 L-lysine + 29 L-phenylalanine + 37 L-valine in the cytoplasm. r_YMR169C_subunit_degradation, no gene assigned.
- YMR170C_peptide → YMR170C_folding in the cytoplasm. YMR170C folding into c, no gene assigned.
- YMR170C_folding → YMR170C_misfolding in the cytoplasm. YMR170C Misfolding, no gene assigned.
- YMR170C_misfolding → YMR170C_subunit in the cytoplasm. YMR170C Misfolding, no gene assigned.
- 657 H2O + 657 ATP + YMR170C_subunit → 657 H+ + 657 phosphate + 25 L-glutamate + 7 L-methionine + 46 L-alanine + 19 L-glutamine + 657 ADP + 34 L-aspartate + 39 L-glycine + 9 L-arginine + 22 L-asparagine + 35 L-serine + 6 L-cysteine + 4 L-histidine + 33 L-isoleucine + 24 L-proline + 33 L-threonine + 6 L-tryptophan + 17 L-tyrosine + 41 L-leucine + 43 L-lysine + 29 L-phenylalanine + 35 L-valine in the cytoplasm. r_YMR170C_subunit_degradation, no gene assigned.
- YMR202W_peptide → YMR202W_translocate_1 in the cytoplasm. YMR202W signal peptide recognition, no gene assigned.
- YMR202W_translocate_1 → YMR202W_translocate_2 in the cytoplasm. YMR202W signal peptide recognition, no gene assigned.
- 2 H2O + 2 GTP + YMR202W_translocate_2 → H+ + 2 phosphate + 2 GDP + YMR202W_translocate_3 in the cytoplasm. Biding of YMR202W-SRPC-SRC to the translocator SEC61C SRCPC and SRC dissociation, no gene assigned.
- 2 H2O + 2 GTP + YMR202W_translocate_2 → H+ + 2 phosphate + 2 GDP + YMR202W_translocate_3 in the cytoplasm. Biding of YMR202W-SRPC-SRC to the translocator SEC61C alternative SRCPC and SRC dissociation, no gene assigned.
- YMR205C_peptide → YMR205C_folding in the cytoplasm. YMR205C folding into c, no gene assigned.
- YMR205C_folding → YMR205C_misfolding in the cytoplasm. YMR205C Misfolding, no gene assigned.
- YMR205C_misfolding → YMR205C_subunit in the cytoplasm. YMR205C Misfolding, no gene assigned.
- 1246 H2O + 1246 ATP + YMR205C_subunit → 1246 H+ + 1246 phosphate + 60 L-glutamate + 25 L-methionine + 99 L-alanine + 27 L-glutamine + 1246 ADP + 50 L-aspartate + 70 L-glycine + 52 L-arginine + 43 L-asparagine + 77 L-serine + 11 L-cysteine + 19 L-histidine + 56 L-isoleucine + 42 L-proline + 64 L-threonine + 10 L-tryptophan + 34 L-tyrosine + 77 L-leucine + 50 L-lysine + 26 L-phenylalanine + 68 L-valine in the cytoplasm. r_YMR205C_subunit_degradation, no gene assigned.
- YMR208W_peptide → YMR208W_folding in the cytoplasm. YMR208W folding into c, no gene assigned.
- YMR208W_folding → YMR208W_misfolding in the cytoplasm. YMR208W Misfolding, no gene assigned.
- YMR208W_misfolding → YMR208W_subunit in the cytoplasm. YMR208W Misfolding, no gene assigned.
- 575 H2O + 575 ATP + YMR208W_subunit → 575 H+ + 575 phosphate + 24 L-glutamate + 8 L-methionine + 31 L-alanine + 15 L-glutamine + 575 ADP + 27 L-aspartate + 30 L-glycine + 9 L-arginine + 24 L-asparagine + 38 L-serine + 9 L-cysteine + 10 L-histidine + 30 L-isoleucine + 17 L-proline + 29 L-threonine + 3 L-tryptophan + 9 L-tyrosine + 61 L-leucine + 30 L-lysine + 21 L-phenylalanine + 19 L-valine in the cytoplasm. r_YMR208W_subunit_degradation, no gene assigned.
- YMR210W_peptide → YMR210W_folding in the cytoplasm. YMR210W folding into c, no gene assigned.
- YMR210W_folding → YMR210W_misfolding in the cytoplasm. YMR210W Misfolding, no gene assigned.
- YMR210W_misfolding → YMR210W_subunit in the cytoplasm. YMR210W Misfolding, no gene assigned.
- 583 H2O + 583 ATP + YMR210W_subunit → 583 H+ + 583 phosphate + 27 L-glutamate + 10 L-methionine + 21 L-alanine + 8 L-glutamine + 583 ADP + 27 L-aspartate + 30 L-glycine + 29 L-arginine + 28 L-asparagine + 25 L-serine + 7 L-cysteine + 12 L-histidine + 29 L-isoleucine + 28 L-proline + 28 L-threonine + 3 L-tryptophan + 25 L-tyrosine + 39 L-leucine + 30 L-lysine + 22 L-phenylalanine + 22 L-valine in the cytoplasm. r_YMR210W_subunit_degradation, no gene assigned.
- YMR217W_peptide → YMR217W_folding in the cytoplasm. YMR217W folding into c, no gene assigned.
- YMR217W_folding → YMR217W_misfolding in the cytoplasm. YMR217W Misfolding, no gene assigned.
- YMR217W_misfolding → YMR217W_subunit in the cytoplasm. YMR217W Misfolding, no gene assigned.
- 682 H2O + 682 ATP + YMR217W_subunit → 682 H+ + 682 phosphate + 38 L-glutamate + 13 L-methionine + 32 L-alanine + 16 L-glutamine + 682 ADP + 29 L-aspartate + 43 L-glycine + 20 L-arginine + 21 L-asparagine + 26 L-serine + 5 L-cysteine + 17 L-histidine + 42 L-isoleucine + 24 L-proline + 32 L-threonine + 7 L-tryptophan + 14 L-tyrosine + 46 L-leucine + 38 L-lysine + 21 L-phenylalanine + 42 L-valine in the cytoplasm. r_YMR217W_subunit_degradation, no gene assigned.
- YMR220W_peptide → YMR220W_folding in the cytoplasm. YMR220W folding into c, no gene assigned.
- YMR220W_folding → YMR220W_misfolding in the cytoplasm. YMR220W Misfolding, no gene assigned.
- YMR220W_misfolding → YMR220W_subunit in the cytoplasm. YMR220W Misfolding, no gene assigned.
- 586 H2O + 586 ATP + YMR220W_subunit → 586 H+ + 586 phosphate + 25 L-glutamate + 7 L-methionine + 33 L-alanine + 15 L-glutamine + 586 ADP + 36 L-aspartate + 30 L-glycine + 22 L-arginine + 17 L-asparagine + 38 L-serine + 6 L-cysteine + 15 L-histidine + 25 L-isoleucine + 17 L-proline + 23 L-threonine + 6 L-tryptophan + 17 L-tyrosine + 38 L-leucine + 31 L-lysine + 19 L-phenylalanine + 32 L-valine in the cytoplasm. r_YMR220W_subunit_degradation, no gene assigned.
- YMR246W_peptide → YMR246W_folding in the cytoplasm. YMR246W folding into c, no gene assigned.
- YMR246W_folding → YMR246W_misfolding in the cytoplasm. YMR246W Misfolding, no gene assigned.
- YMR246W_misfolding → YMR246W_subunit in the cytoplasm. YMR246W Misfolding, no gene assigned.
- 902 H2O + 902 ATP + YMR246W_subunit → 902 H+ + 902 phosphate + 53 L-glutamate + 15 L-methionine + 47 L-alanine + 14 L-glutamine + 902 ADP + 35 L-aspartate + 57 L-glycine + 23 L-arginine + 32 L-asparagine + 30 L-serine + 12 L-cysteine + 14 L-histidine + 59 L-isoleucine + 32 L-proline + 44 L-threonine + 11 L-tryptophan + 25 L-tyrosine + 58 L-leucine + 58 L-lysine + 26 L-phenylalanine + 50 L-valine in the cytoplasm. r_YMR246W_subunit_degradation, no gene assigned.
- YMR250W_peptide → YMR250W_folding in the cytoplasm. YMR250W folding into c, no gene assigned.
- YMR250W_folding → YMR250W_misfolding in the cytoplasm. YMR250W Misfolding, no gene assigned.
- YMR250W_misfolding → YMR250W_subunit in the cytoplasm. YMR250W Misfolding, no gene assigned.
- 760 H2O + 760 ATP + YMR250W_subunit → 760 H+ + 760 phosphate + 44 L-glutamate + 15 L-methionine + 34 L-alanine + 22 L-glutamine + 760 ADP + 29 L-aspartate + 38 L-glycine + 23 L-arginine + 29 L-asparagine + 48 L-serine + 8 L-cysteine + 25 L-histidine + 30 L-isoleucine + 29 L-proline + 28 L-threonine + 9 L-tryptophan + 17 L-tyrosine + 60 L-leucine + 39 L-lysine + 26 L-phenylalanine + 33 L-valine in the cytoplasm. r_YMR250W_subunit_degradation, no gene assigned.
- YMR251W_peptide → YMR251W_folding in the cytoplasm. YMR251W folding into c, no gene assigned.
- YMR251W_folding → YMR251W_misfolding in the cytoplasm. YMR251W Misfolding, no gene assigned.
- YMR251W_misfolding → YMR251W_subunit in the cytoplasm. YMR251W Misfolding, no gene assigned.
- 475 H2O + 475 ATP + YMR251W_subunit → 475 H+ + 475 phosphate + 23 L-glutamate + 3 L-methionine + 23 L-alanine + 8 L-glutamine + 475 ADP + 25 L-aspartate + 20 L-glycine + 24 L-arginine + 20 L-asparagine + 19 L-serine + 5 L-cysteine + 11 L-histidine + 25 L-isoleucine + 20 L-proline + 23 L-threonine + 9 L-tryptophan + 20 L-tyrosine + 28 L-leucine + 24 L-lysine + 17 L-phenylalanine + 20 L-valine in the cytoplasm. r_YMR251W_subunit_degradation, no gene assigned.
- YMR261C_peptide → YMR261C_folding in the cytoplasm. YMR261C folding into c, no gene assigned.
- YMR261C_folding → YMR261C_misfolding in the cytoplasm. YMR261C Misfolding, no gene assigned.
- YMR261C_misfolding → YMR261C_subunit in the cytoplasm. YMR261C Misfolding, no gene assigned.
- 1370 H2O + 1370 ATP + YMR261C_subunit → 1370 H+ + 1370 phosphate + 71 L-glutamate + 21 L-methionine + 66 L-alanine + 40 L-glutamine + 1370 ADP + 57 L-aspartate + 40 L-glycine + 43 L-arginine + 68 L-asparagine + 122 L-serine + 13 L-cysteine + 29 L-histidine + 68 L-isoleucine + 46 L-proline + 45 L-threonine + 13 L-tryptophan + 36 L-tyrosine + 81 L-leucine + 67 L-lysine + 50 L-phenylalanine + 79 L-valine in the cytoplasm. r_YMR261C_subunit_degradation, no gene assigned.
- YMR271C_peptide → YMR271C_folding in the cytoplasm. YMR271C folding into c, no gene assigned.
- YMR271C_folding → YMR271C_misfolding in the cytoplasm. YMR271C Misfolding, no gene assigned.
- YMR271C_misfolding → YMR271C_subunit in the cytoplasm. YMR271C Misfolding, no gene assigned.
- 295 H2O + 295 ATP + YMR271C_subunit → 295 H+ + 295 phosphate + 15 L-glutamate + 4 L-methionine + 21 L-alanine + 11 L-glutamine + 295 ADP + 7 L-aspartate + 18 L-glycine + 10 L-arginine + 9 L-asparagine + 19 L-serine + 3 L-cysteine + 2 L-histidine + 20 L-isoleucine + 6 L-proline + 11 L-threonine + 8 L-tyrosine + 20 L-leucine + 15 L-lysine + 12 L-phenylalanine + 17 L-valine in the cytoplasm. r_YMR271C_subunit_degradation, no gene assigned.
- YMR272C_peptide → YMR272C_translocate_1 in the cytoplasm. YMR272C_Post_translation_PSTA_sec_RAC_complex, no gene assigned.
- H2O + ATP + YMR272C_translocate_1 → H+ + phosphate + ADP + YMR272C_translocate_2 in the cytoplasm. YMR272C_Post_translation_PSTA_sec_Ssa1_Ydj1_Snl1_complex, no gene assigned.
- YMR272C_translocate_2 → YMR272C_translocate_3 in the cytoplasm. YMR272C_Post_translation_PSTA_sec_SEC61SEC63C_complex, no gene assigned.
- YMR278W_peptide → YMR278W_folding in the cytoplasm. YMR278W folding into c, no gene assigned.
- YMR278W_folding → YMR278W_misfolding in the cytoplasm. YMR278W Misfolding, no gene assigned.
- YMR278W_misfolding → YMR278W_subunit in the cytoplasm. YMR278W Misfolding, no gene assigned.
- 808 H2O + 808 ATP + YMR278W_subunit → 808 H+ + 808 phosphate + 43 L-glutamate + 18 L-methionine + 38 L-alanine + 22 L-glutamine + 808 ADP + 38 L-aspartate + 36 L-glycine + 21 L-arginine + 32 L-asparagine + 35 L-serine + 6 L-cysteine + 19 L-histidine + 35 L-isoleucine + 35 L-proline + 30 L-threonine + 10 L-tryptophan + 28 L-tyrosine + 50 L-leucine + 47 L-lysine + 35 L-phenylalanine + 45 L-valine in the cytoplasm. r_YMR278W_subunit_degradation, no gene assigned.